Valine leucine and isoleucine metabolism in Homo sapiens
Subsystem of HeartModel (BonnieDougherty/Cardiotoxicity), a genome-scale metabolic model of Homo sapiens. It holds 29 reactions and 37 genes.

1. RCR10533, EC 1.2.1.3
   2-methyl-3-oxopropanoate + H2O + NAD+ -> H+ + methylmalonate + NADH  (cytosol)
   Genes: ALDH2 or ALDH9A1 or ALDH3A2 or ALDH7A1 or ALDH1B1

2. RCR11376, EC 2.6.1.42
   AKG + valine -> 3-methyl-2-oxobutyrate + glutamate  (cytosol)
   Genes: BCAT1

3. RCR11379, EC 2.6.1.42
   AKG + isoleucine -> 2-oxo-3-methylvalerate + glutamate  (cytosol)
   Genes: BCAT1

4. RCR11520, EC 6.4.1.4
   3-methylcrotonyl-CoA + ATP + H+ + HCO3- -> 3-methylglutaconyl-CoA + ADP + Pi  (mitochondrion)
   Genes: MCCC1 and MCCC2
   Evidence: PMID 11181649, 11406611

5. RCR11521, EC 4.2.1.18
   3-methylglutaconyl-CoA + H2O <-> HMG-CoA  (mitochondrion)
   Genes: AUH
   Evidence: PMID 12434311, 3082934

6. RCR14423, EC 1.3.8.4
   3-methylcrotonyl-CoA + ubiquinol <-> isovaleryl-CoA + ubiquinone  (mitochondrion)
   Genes: IVD
   Evidence: PMID 3597357, 9214289

7. RCR10119, EC 6.2.1.1, 6.2.1.17
   AMP + propanoyl-CoA <-> CoA + propinol adenylate  (mitochondrion)
   Genes: ACSS2 or ACSS1 or ACSS3

8. RCR10345, EC 1.2.1.25
   2-oxo-3-methylvalerate + CoA + NAD+ -> 2-methylbutyryl-CoA + CO2 + H+ + NADH  (mitochondrion)
   Genes: BCKDHA and BCKDHB and TMEM91

9. RCR14424, EC 1.3.8.1, 1.3.99.12
   2-methylbutyryl-CoA + ubiquinone <-> tiglyl-CoA + ubiquinol  (mitochondrion)
   Genes: ACADS or ACADSB
   Evidence: PMID 6401712

10. RCR11522, EC 4.2.1.17
   H2O + tiglyl-CoA -> (S)-3-hydroxy-2-methylbutyryl-CoA  (mitochondrion)
   Genes: ECHS1 and EHHADH and HADHA
   Evidence: PMID 9073515

11. RCR11524, EC 1.1.1.178, 1.1.1.35
   (S)-3-hydroxy-2-methylbutyryl-CoA + NAD+ <-> 2-methylacetoacetyl-CoA + H+ + NADH  (mitochondrion)
   Genes: HSD17B10 or HADH
   Evidence: PMID 12872843

12. RCR11372, EC 2.3.1.16
   2-methylacetoacetyl-CoA + CoA -> acetyl-CoA + propanoyl-CoA  (mitochondrion)
   Genes: HADHA and HADHB and ACAA2
   Evidence: PMID 676035

13. RCR11373, EC 6.4.1.3
   ATP + H+ + HCO3- + propanoyl-CoA -> ADP + methylmalonyl-CoA + Pi  (mitochondrion)
   Genes: PCCA and PCCB

14. RCR11374, EC 5.1.99.1
   methylmalonyl-CoA -> (R)-methylmalonyl-CoA  (mitochondrion)
   Genes: MCEE

15. RCR11375, EC 5.4.99.2
   (R)-methylmalonyl-CoA -> succinyl-CoA  (mitochondrion)
   Genes: MMUT

16. RCR11386, EC 4.1.1.9
   methylmalonyl-CoA -> CO2 + propanoyl-CoA  (mitochondrion)
   Genes: MLYCD

17. RCR14348, EC 1.3.8.7
   propanoyl-CoA + ubiquinone -> acrylyl-CoA + ubiquinol  (mitochondrion)
   Genes: ACADM
   Evidence: PMID 10502673, 3597357, 4062874

18. RCR10556, EC 1.2.1.3, 1.2.3.1
   2-methyl-3-oxopropanoate + H2O + NAD+ -> H+ + methylmalonate + NADH  (mitochondrion)
   Genes: ALDH2 or ALDH9A1 or ALDH3A2 or AOX1 or ALDH7A1 or ALDH1B1

19. RCR10557, EC 3.1.2.17, 1.2.1.18
   CoA + methylmalonate -> (R)-methylmalonyl-CoA + H2O  (mitochondrion)
   Genes: ALDH6A1

20. RCR11377, EC 2.6.1.42
   AKG + valine -> 3-methyl-2-oxobutyrate + glutamate  (mitochondrion)
   Genes: BCAT2

21. RCR14420, EC 1.2.1.25
   3-methyl-2-oxobutyrate + CoA + NAD+ -> CO2 + H+ + isobutyryl-CoA + NADH  (mitochondrion)
   Genes: BCKDHA and BCKDHB and TMEM91

22. RCR14421, EC 1.3.8.1, 1.3.99.12
   isobutyryl-CoA + ubiquinone -> methacrylyl-CoA + ubiquinol  (mitochondrion)
   Genes: ACADS or ACADSB
   Evidence: PMID 12855692, 3597357, 6401712, 6874697

23. RCR11518, EC 4.2.1.17
   H2O + methacrylyl-CoA -> 3-hydroxyisobutyryl-CoA  (mitochondrion)
   Genes: ECHS1 and EHHADH and HADHA
   Evidence: PMID 9073515

24. RCR11519, EC 3.1.2.4
   3-hydroxyisobutyryl-CoA + H2O -> 3-hydroxyisobutyrate + CoA  (mitochondrion)
   Genes: HIBCH

25. RCR11378, EC 1.1.1.31, 1.1.1.35
   3-hydroxyisobutyrate + NAD+ -> 2-methyl-3-oxopropanoate + H+ + NADH  (mitochondrion)
   Genes: HSD17B10 or HIBADH or HADH
   Evidence: PMID 7527207

26. RCR11385, EC 2.6.1.22
   2-methyl-3-oxopropanoate + glutamate <-> AKG + L-3-amino-isobutanoate  (mitochondrion)
   Genes: ABAT

27. RCR11380, EC 2.6.1.42
   AKG + isoleucine -> 2-oxo-3-methylvalerate + glutamate  (mitochondrion)
   Genes: BCAT2

28. RCR11383, EC 2.6.1.42, 2.6.1.6
   AKG + leucine -> 4-methyl-2-oxopentanoate + glutamate  (mitochondrion)
   Genes: BCAT2

29. RCR14422, EC 1.2.1.25
   4-methyl-2-oxopentanoate + CoA + NAD+ -> CO2 + H+ + isovaleryl-CoA + NADH  (mitochondrion)
   Genes: BCKDHA and BCKDHB and TMEM91

Genes: ACSS2, ACSS1, ACSS3, BCKDHA, BCKDHB, TMEM91, ALDH2, ALDH9A1, ALDH3A2, ALDH7A1, ALDH1B1, AOX1, ALDH6A1, HADHA, HADHB, ACAA2, PCCA, PCCB, MCEE, MMUT, BCAT1, BCAT2, HSD17B10, HIBADH, HADH, ABAT, MLYCD, ECHS1, EHHADH, HIBCH, MCCC1, MCCC2, AUH, ACADM, ACADS, ACADSB, IVD